EMBL GEMs Rhodopseudomonas palustris BisA53: NAD Metabolism
Organism: Rhodopseudomonas palustris BisA53
4 reactions and 3 genes.
The model file names no subsystems; reactions are grouped by the subsystem or pathway that their identifiers have in BiGG, VMH, KEGG or MetaCyc, so a group may be only a fragment of its pathway.

1. Nicotinate-mononucleotide adenylyltransferase (NADS2), EC 6.3.5.1
   ATP + Deamino-NAD+ + L-Glutamine + H2O → AMP + L-Glutamate + H+ + NAD+ + Diphosphate  (cytosol)
   Genes: WP_011662031.1 or WP_011663421.1

2. Nicotinamide ribonucleotide phosphohydrolase (NMNHYD), EC 3.1.3.5
   H2O + NMN → Phosphate + N Ribosylnicotinamide C11H15N2O5  (cytosol)
   Genes: WP_011664487.1

3. Nicotinate D-ribonucleotide synthase (ATP) (NICRNS), EC 2.7.1.173
   ATP + Nicotinate D-ribonucleoside → ADP + H+ + Nicotinate D-ribonucleotide  (cytosol)
   Genes: WP_011664487.1

4. 5'-nucleotidase (NT5C), EC 3.1.3.5
   H2O + Nicotinate D-ribonucleotide → Phosphate + Nicotinate D-ribonucleoside  (cytosol)